Pentose and glucuronate interconversions in Fenollaria massiliensis (metagenomic species pangenome msp_1457)
Subsystem of Gut microbiome atlas model msp_1457, a genome-scale metabolic model of Fenollaria massiliensis (metagenomic species pangenome msp_1457). It holds 6 reactions.
The model file names no subsystems; reactions are grouped by the subsystem or pathway that their identifiers have in BiGG, VMH, KEGG or MetaCyc, so a group may be only a fragment of its pathway.

reaction | equation | compartment | EC | gene rule | PMID
UTP:alpha-D-glucose-1-phosphate uridylyltransferase | UTP + Glucose-1-phosphate <-> PPi + UDP-glucose | cytosol | 2.7.7.9 | - | -
UDPglucose:NAD+ oxidoreductase | H2O + 2 NAD + UDP-glucose -> 2 NADH + 3 H+ + UDPglucuronate | cytosol | 1.1.1.22 | - | -
D-xylose:NADP+ 1-oxidoreductase | NADP + Xylose <-> NADPH + H+ + D-Xylonolactone | cytosol | 1.1.1.179 | - | -
D-Altronate hydro-lyase | D-Altronate -> H2O + 2-keto-3-deoxygluconate | cytosol | 4.2.1.7 | - | -
2-Dehydro-3-deoxy-D-gluconate:NAD+ 5-oxidoreductase | NADH + H+ + 2,5-Diketo-3-deoxy-D-gluconate -> NAD + 2-keto-3-deoxygluconate | cytosol | 1.1.1.125, 1.1.1.127 | - | -
D-Xylonate hydro-lyase | D-Xylonate -> H2O + 2-Dehydro-3-deoxy-D-xylonate | cytosol | 4.2.1.82 | - | -